Transport, periplasmatic in Pseudomonas fluorescens Q2 87 (part 2 of 2)
Subsystem of AGORA2 Pseudomonas fluorescens Q2 87, a genome-scale metabolic model of Pseudomonas fluorescens Q2 87, version 2.01. It holds 362 reactions.
Reactions are grouped by the subsystem they have in other AGORA2 strains.

reaction | equation | compartment | EC | gene rule | PMID
Glycylproline diffusion extracellular to periplasm | Glycylproline [extracellular] ⇌ Glycylproline [periplasm] | several | - | - | -
Glycyl-L-proline transport via ABC system, periplasmatic | ATP [cytoplasm] + Glycylproline [periplasm] + H2O [cytoplasm] → ADP [cytoplasm] + Glycylproline [cytoplasm] + H+ [cytoplasm] + phosphate [cytoplasm] | several | - | - | -
Glycyl-L-tyrosine diffusion extracellular to periplasm | Glycyl-L-tyrosine [extracellular] ⇌ Glycyl-L-tyrosine [periplasm] | several | - | - | -
Glycyl-L-tyrosine transport via ABC system, periplasmatic | ATP [cytoplasm] + Glycyl-L-tyrosine [periplasm] + H2O [cytoplasm] → ADP [cytoplasm] + Glycyl-L-tyrosine [cytoplasm] + H+ [cytoplasm] + phosphate [cytoplasm] | several | - | - | -
Glycine diffusion extracellular to periplasm | Glycine [extracellular] ⇌ Glycine [periplasm] | several | - | - | -
Glycine Reversible Transport via Proton Symport, periplasmatic | Glycine [periplasm] + H+ [periplasm] ⇌ Glycine [cytoplasm] + H+ [cytoplasm] | several | - | - | -
Water diffusion extracellular to periplasm | H2O [extracellular] ⇌ H2O [periplasm] | several | - | - | -
H2O Transport via Diffusion, periplasmatic | H2O [periplasm] ⇌ H2O [cytoplasm] | several | - | - | -
Malonate diffusion extracellular to periplasm | Malonate [extracellular] ⇌ Malonate [periplasm] | several | - | - | -
Transport of malonate [extraorganism-cytosol](secondary symport), periplasmatic | Malonate [periplasm] + Sodium [periplasm] ⇌ Malonate [cytoplasm] + Sodium [cytoplasm] | several | - | - | -
Hexadecanoate (n-C16:0) diffusion extracellular to periplasm | Hexadecanoate (n-C16:0) [extracellular] ⇌ Hexadecanoate (n-C16:0) [periplasm] | several | - | - | -
Hexadecanoate transport via proton symport, periplasmatic | H+ [periplasm] + Hexadecanoate (n-C16:0) [periplasm] → H+ [cytoplasm] + Hexadecanoate (n-C16:0) [cytoplasm] | several | - | - | -
hexanesulfonate diffusion extracellular to periplasm | hexanesulfonate [extracellular] ⇌ hexanesulfonate [periplasm] | several | - | - | -
hexanesulfonate transport via ABC system, periplasmatic | ATP [cytoplasm] + H2O [cytoplasm] + hexanesulfonate [periplasm] → ADP [cytoplasm] + H+ [cytoplasm] + hexanesulfonate [cytoplasm] + phosphate [cytoplasm] | several | - | - | -
Mercury (Hg+2) ABC transporter, periplasmatic | ATP [cytoplasm] + H2O [cytoplasm] + Hg2+ [cytoplasm] → ADP [cytoplasm] + H+ [cytoplasm] + Hg2+ [periplasm] + phosphate [cytoplasm] | several | - | - | -
Hg2+ diffusion extracellular to periplasm | Hg2+ [extracellular] ⇌ Hg2+ [periplasm] | several | - | - | -
L-histidine diffusion extracellular to periplasm | L-histidine [extracellular] ⇌ L-histidine [periplasm] | several | - | - | -
L-histidine transport via ABC system, periplasmatic | ATP [cytoplasm] + H2O [cytoplasm] + L-histidine [periplasm] → ADP [cytoplasm] + H+ [cytoplasm] + L-histidine [cytoplasm] + phosphate [cytoplasm] | several | 3.6.3.21 | - | -
L-histidine reversible transport via proton symport, periplasmatic | H+ [periplasm] + L-histidine [periplasm] ⇌ H+ [cytoplasm] + L-histidine [cytoplasm] | several | - | - | -
Hypoxanthine diffusion extracellular to periplasm | Hypoxanthine [extracellular] ⇌ Hypoxanthine [periplasm] | several | - | - | -
Hypoxanthine Transport, periplasmatic | Hypoxanthine [periplasm] ⇌ Hypoxanthine [cytoplasm] | several | - | - | -
proton diffusion extracellular to periplasm | H+ [extracellular] ⇌ H+ [periplasm] | several | - | - | -
L-isoleucine diffusion extracellular to periplasm | L-isoleucine [extracellular] ⇌ L-isoleucine [periplasm] | several | - | - | -
L-isoleucine transport via ABC system, periplasmatic | ATP [cytoplasm] + H2O [cytoplasm] + L-isoleucine [periplasm] → ADP [cytoplasm] + H+ [cytoplasm] + L-isoleucine [cytoplasm] + phosphate [cytoplasm] | several | - | - | -
L-isoleucine reversible transport via proton symport, periplasmatic | H+ [periplasm] + L-isoleucine [periplasm] ⇌ H+ [cytoplasm] + L-isoleucine [cytoplasm] | several | - | - | -
Transport of L-Isoleucine  via Sodium Symport, periplasmatic | L-isoleucine [periplasm] + Sodium [periplasm] → L-isoleucine [cytoplasm] + Sodium [cytoplasm] | several | - | - | -
Indole diffusion extracellular to periplasm | Indole [extracellular] ⇌ Indole [periplasm] | several | - | - | -
Indole transport via proton symport, reversible, periplasmatic | H+ [periplasm] + Indole [periplasm] ⇌ H+ [cytoplasm] + Indole [cytoplasm] | several | - | - | -
Isethionic acid diffusion extracellular to periplasm | Isethionic acid [extracellular] ⇌ Isethionic acid [periplasm] | several | - | - | -
isethionate transport via ABC system, periplasmatic | ATP [cytoplasm] + H2O [cytoplasm] + Isethionic acid [periplasm] → ADP [cytoplasm] + H+ [cytoplasm] + Isethionic acid [cytoplasm] + phosphate [cytoplasm] | several | - | - | -
Isoniazid diffusion extracellular to periplasm | Isoniazid [extracellular] ⇌ Isoniazid [periplasm] | several | - | - | -
Isoniazid permease, periplasmatic | Isoniazid [periplasm] ⇌ Isoniazid [cytoplasm] | several | - | - | -
D-lactate diffusion extracellular to periplasm | D-lactate [extracellular] ⇌ D-lactate [periplasm] | several | - | - | -
D-Lactate Transport via Proton Symport, periplasmatic | H+ [periplasm] + D-lactate [periplasm] ⇌ H+ [cytoplasm] + D-lactate [cytoplasm] | several | - | - | -
L-lactate diffusion extracellular to periplasm | L-lactate [extracellular] ⇌ L-lactate [periplasm] | several | - | - | -
L-Lactate Reversible Transport via Proton Symport, periplasmatic | H+ [periplasm] + L-lactate [periplasm] ⇌ H+ [cytoplasm] + L-lactate [cytoplasm] | several | - | - | -
L-cysteate(1-) diffusion extracellular to periplasm | L-cysteate(1-) [extracellular] ⇌ L-cysteate(1-) [periplasm] | several | - | - | -
L-cysteate transport via ABC system, periplasmatic | L-cysteate(1-) [periplasm] + ATP [cytoplasm] + H2O [cytoplasm] → L-cysteate(1-) [cytoplasm] + ADP [cytoplasm] + H+ [cytoplasm] + phosphate [cytoplasm] | several | - | - | -
L-leucine diffusion extracellular to periplasm | L-leucine [extracellular] ⇌ L-leucine [periplasm] | several | - | - | -
L-leucine transport via ABC system, periplasmatic | ATP [cytoplasm] + H2O [cytoplasm] + L-leucine [periplasm] → ADP [cytoplasm] + H+ [cytoplasm] + L-leucine [cytoplasm] + phosphate [cytoplasm] | several | - | - | -
L-leucine reversible transport via proton symport, periplasmatic | H+ [periplasm] + L-leucine [periplasm] ⇌ H+ [cytoplasm] + L-leucine [cytoplasm] | several | - | - | -
Transport of L-Leucine via Sodium Symport, periplasmatic | L-leucine [periplasm] + Sodium [periplasm] → L-leucine [cytoplasm] + Sodium [cytoplasm] | several | - | - | -
L-lysine diffusion extracellular to periplasm | L-lysine [extracellular] ⇌ L-lysine [periplasm] | several | - | - | -
L-lysine reversible transport via proton symport, periplasmatic | H+ [periplasm] + L-lysine [periplasm] ⇌ H+ [cytoplasm] + L-lysine [cytoplasm] | several | - | - | -
L-lysine transport out via proton antiport (cytoplasm to extracellular), periplasmatic | H+ [periplasm] + L-lysine [cytoplasm] → H+ [cytoplasm] + L-lysine [periplasm] | several | - | - | -
Maltohexaose diffusion extracellular to periplasm | Maltohexaose [extracellular] ⇌ Maltohexaose [periplasm] | several | - | - | -
maltohexaose transport via ABC system, periplasmatic | ATP [cytoplasm] + H2O [cytoplasm] + Maltohexaose [periplasm] → ADP [cytoplasm] + H+ [cytoplasm] + Maltohexaose [cytoplasm] + phosphate [cytoplasm] | several | - | - | -
maltotriose diffusion extracellular to periplasm | maltotriose [extracellular] ⇌ maltotriose [periplasm] | several | - | - | -
Maltotriose transport via ABC system, periplasmatic | ATP [cytoplasm] + H2O [cytoplasm] + maltotriose [periplasm] → ADP [cytoplasm] + H+ [cytoplasm] + maltotriose [cytoplasm] + phosphate [cytoplasm] | several | 3.6.3 | - | -
Maltose diffusion extracellular to periplasm | Maltose [extracellular] ⇌ Maltose [periplasm] | several | - | - | -
maltose transport via ABC system, periplasmatic | ATP [cytoplasm] + H2O [cytoplasm] + Maltose [periplasm] → ADP [cytoplasm] + H+ [cytoplasm] + Maltose [cytoplasm] + phosphate [cytoplasm] | several | 3.6.3.19 | - | -
maltose transport via PEP:Pyr PTS, periplasmatic | Maltose [periplasm] + Phosphoenolpyruvate [cytoplasm] → Maltose 6-phosphate [cytoplasm] + Pyruvate [cytoplasm] | several | - | - | -
(S)-malate(2-) diffusion extracellular to periplasm | L-malate [extracellular] ⇌ L-malate [periplasm] | several | - | - | -
Malate transport via proton symport (2 H), periplasmatic | 2 H+ [periplasm] + L-malate [periplasm] → 2 H+ [cytoplasm] + L-malate [cytoplasm] | several | - | - | -
L-malate reversible transport via proton symport, periplasmatic | H+ [periplasm] + L-malate [periplasm] ⇌ H+ [cytoplasm] + L-malate [cytoplasm] | several | - | - | -
D-Mannose diffusion extracellular to periplasm | D-Mannose [extracellular] ⇌ D-Mannose [periplasm] | several | - | - | -
mannose transport via ABC transporter, periplasmatic | ATP [cytoplasm] + H2O [cytoplasm] + D-Mannose [periplasm] → ADP [cytoplasm] + H+ [cytoplasm] + D-Mannose [cytoplasm] + phosphate [cytoplasm] | several | - | - | -
D-mannose transport via PEP:Pyr PTS, periplasmatic | D-Mannose [periplasm] + Phosphoenolpyruvate [cytoplasm] → D-Mannose 6-phosphate [cytoplasm] + Pyruvate [cytoplasm] | several | - | - | -
methanol diffusion extracellular to periplasm | methanol [extracellular] ⇌ methanol [periplasm] | several | - | - | -
Methanol Diffusion, periplasmatic | methanol [periplasm] ⇌ methanol [cytoplasm] | several | - | - | -
L-methionyl-L-alanine diffusion extracellular to periplasm | L-methionyl-L-alanine [extracellular] ⇌ L-methionyl-L-alanine [periplasm] | several | - | - | -
L-methionyl-L-alanine transport via ABC system, periplasmatic | ATP [cytoplasm] + H2O [cytoplasm] + L-methionyl-L-alanine [periplasm] → ADP [cytoplasm] + H+ [cytoplasm] + L-methionyl-L-alanine [cytoplasm] + phosphate [cytoplasm] | several | - | - | -
L-methionine-R-sulfoxide diffusion extracellular to periplasm | L-methionine-R-sulfoxide [extracellular] ⇌ L-methionine-R-sulfoxide [periplasm] | several | - | - | -
L-methionine R-oxide transport via ABC system, periplasmatic | ATP [cytoplasm] + H2O [cytoplasm] + L-methionine-R-sulfoxide [periplasm] → ADP [cytoplasm] + H+ [cytoplasm] + L-methionine-R-sulfoxide [cytoplasm] + phosphate [cytoplasm] | several | - | - | -
L-Methionine Sulfoxide diffusion extracellular to periplasm | L-Methionine Sulfoxide [extracellular] ⇌ L-Methionine Sulfoxide [periplasm] | several | - | - | -
L-methionine S-oxide transport via ABC system, periplasmatic | ATP [cytoplasm] + H2O [cytoplasm] + L-Methionine Sulfoxide [periplasm] → ADP [cytoplasm] + H+ [cytoplasm] + L-Methionine Sulfoxide [cytoplasm] + phosphate [cytoplasm] | several | - | - | -
D-Methionine diffusion extracellular to periplasm | D-Methionine [extracellular] ⇌ D-Methionine [periplasm] | several | - | - | -
D-methionine transport via ABC system, periplasmatic | ATP [cytoplasm] + H2O [cytoplasm] + D-Methionine [periplasm] → ADP [cytoplasm] + H+ [cytoplasm] + D-Methionine [cytoplasm] + phosphate [cytoplasm] | several | - | - | -
L-methionine diffusion extracellular to periplasm | L-methionine [extracellular] ⇌ L-methionine [periplasm] | several | - | - | -
L-methionine transport via ABC system, periplasmatic | ATP [cytoplasm] + H2O [cytoplasm] + L-methionine [periplasm] → ADP [cytoplasm] + H+ [cytoplasm] + L-methionine [cytoplasm] + phosphate [cytoplasm] | several | - | - | -
magnesium diffusion extracellular to periplasm | magnesium [extracellular] ⇌ magnesium [periplasm] | several | - | - | -
magnesium transport via ABC system, periplasmatic | ATP [cytoplasm] + H2O [cytoplasm] + magnesium [periplasm] → ADP [cytoplasm] + H+ [cytoplasm] + magnesium [cytoplasm] + phosphate [cytoplasm] | several | - | - | -
magnesium transport in/out via permease (no H+), periplasmatic | magnesium [cytoplasm] ⇌ magnesium [periplasm] | several | - | - | -
Menaquinone Secretion/ Uptake (Menaquinone 8), periplasmatic | Menaquinone 8 [cytoplasm] ⇌ Menaquinone 8 [periplasm] | several | - | - | -
Menaquinone 8 diffusion extracellular to periplasm | Menaquinone 8 [extracellular] ⇌ Menaquinone 8 [periplasm] | several | - | - | -
Mn2+ diffusion extracellular to periplasm | Mn2+ [extracellular] ⇌ Mn2+ [periplasm] | several | - | - | -
manganese transport in via proton symport, periplasmatic | H+ [periplasm] + Mn2+ [periplasm] → H+ [cytoplasm] + Mn2+ [cytoplasm] | several | - | - | -
D-Mannitol diffusion extracellular to periplasm | D-Mannitol [extracellular] ⇌ D-Mannitol [periplasm] | several | - | - | -
mannitol transport via PEP:Pyr PTS, periplasmatic | D-Mannitol [periplasm] + Phosphoenolpyruvate [cytoplasm] → D-Mannitol 1-phosphate [cytoplasm] + Pyruvate [cytoplasm] | several | - | - | -
3-(n-Morpholino)Propanesulfonic Acid diffusion extracellular to periplasm | 3-(n-Morpholino)Propanesulfonic Acid [extracellular] ⇌ 3-(n-Morpholino)Propanesulfonic Acid [periplasm] | several | - | - | -
MOPS transport via ABC system, periplasmatic | ATP [cytoplasm] + H2O [cytoplasm] + 3-(n-Morpholino)Propanesulfonic Acid [periplasm] → ADP [cytoplasm] + H+ [cytoplasm] + 3-(n-Morpholino)Propanesulfonic Acid [cytoplasm] + phosphate [cytoplasm] | several | - | - | -
methanesulfonate diffusion extracellular to periplasm | methanesulfonate [extracellular] ⇌ methanesulfonate [periplasm] | several | - | - | -
methanesulfonate transport via ABC system (periplasm), periplasmatic | ATP [cytoplasm] + H2O [cytoplasm] + methanesulfonate [periplasm] → ADP [cytoplasm] + H+ [cytoplasm] + methanesulfonate [cytoplasm] + phosphate [cytoplasm] | several | - | - | -
Nitrous oxide diffusion extracellular to periplasm | Nitrous oxide [extracellular] ⇌ Nitrous oxide [periplasm] | several | - | - | -
Nitrogen diffusion extracellular to periplasm | Nitrogen [extracellular] ⇌ Nitrogen [periplasm] | several | - | - | -
Sodium diffusion extracellular to periplasm | Sodium [extracellular] ⇌ Sodium [periplasm] | several | - | - | -
Nicotinate diffusion extracellular to periplasm | Nicotinate [extracellular] ⇌ Nicotinate [periplasm] | several | - | - | -
Uptake of Nicotinic Acid , periplasmatic | Nicotinate [periplasm] → Nicotinate [cytoplasm] | several | - | - | -
Sodium Proton Antiporter (H:Na Is 1:1), periplasmatic | H+ [periplasm] + Sodium [cytoplasm] ⇌ H+ [cytoplasm] + Sodium [periplasm] | several | - | - | -
Transport of Ammonium ion, periplasmatic | Ammonium [periplasm] ⇌ Ammonium [cytoplasm] | several | - | - | -
Ammonium diffusion extracellular to periplasm | Ammonium [extracellular] ⇌ Ammonium [periplasm] | several | - | - | -
NMN diffusion extracellular to periplasm | NMN [extracellular] ⇌ NMN [periplasm] | several | - | - | -
NMN permease, periplasmatic | NMN [periplasm] → NMN [cytoplasm] | several | - | - | -
Nitrite diffusion extracellular to periplasm | Nitrite [extracellular] ⇌ Nitrite [periplasm] | several | - | - | -
nitrite transport in via proton symport, reversible, periplasmatic | H+ [periplasm] + Nitrite [periplasm] ⇌ H+ [cytoplasm] + Nitrite [cytoplasm] | several | - | - | -
nitrate transport in via nitrite antiport, periplasmatic | Nitrite [cytoplasm] + Nitrate [periplasm] → Nitrite [periplasm] + Nitrate [cytoplasm] | several | - | - | -
Nitrate diffusion extracellular to periplasm | Nitrate [extracellular] ⇌ Nitrate [periplasm] | several | - | - | -
nitrate transport via ABC system, periplasmatic | ATP [cytoplasm] + H2O [cytoplasm] + Nitrate [periplasm] → ADP [cytoplasm] + H+ [cytoplasm] + Nitrate [cytoplasm] + phosphate [cytoplasm] | several | 3.6.3.26 | - | -
nitrate transport in via proton symport, periplasmatic | H+ [periplasm] + Nitrate [periplasm] → H+ [cytoplasm] + Nitrate [cytoplasm] | several | - | - | -
Nitric oxide diffusion extracellular to periplasm | Nitric oxide [extracellular] ⇌ Nitric oxide [periplasm] | several | - | - | -
O2 transport in via diffusion, periplasmatic | O2 [periplasm] → O2 [cytoplasm] | several | - | - | -
O2 diffusion extracellular to periplasm | O2 [extracellular] ⇌ O2 [periplasm] | several | - | - | -
octadecanoate (n-C18:0) diffusion extracellular to periplasm | octadecanoate (n-C18:0) [extracellular] ⇌ octadecanoate (n-C18:0) [periplasm] | several | - | - | -
Octadecanoate transport via proton symport, periplasmatic | H+ [periplasm] + octadecanoate (n-C18:0) [periplasm] → H+ [cytoplasm] + octadecanoate (n-C18:0) [cytoplasm] | several | - | - | -
Oxalate secretion by diffusion, periplasmatic | oxalate(2-) [cytoplasm] → oxalate(2-) [periplasm] | several | - | - | -
oxalate(2-) diffusion extracellular to periplasm | oxalate(2-) [extracellular] ⇌ oxalate(2-) [periplasm] | several | - | - | -
Lead diffusion extracellular to periplasm | Lead [extracellular] ⇌ Lead [periplasm] | several | - | - | -
Lead (Pb+2) ABC transporter, periplasmatic | ATP [cytoplasm] + H2O [cytoplasm] + Lead [cytoplasm] → ADP [cytoplasm] + H+ [cytoplasm] + Lead [periplasm] + phosphate [cytoplasm] | several | - | - | -
Protoheme diffusion extracellular to periplasm | Protoheme [extracellular] ⇌ Protoheme [periplasm] | several | - | - | -
Heme transport via ABC system, periplasmatic | ATP [cytoplasm] + H2O [cytoplasm] + Protoheme [periplasm] → ADP [cytoplasm] + H+ [cytoplasm] + Protoheme [cytoplasm] + phosphate [cytoplasm] | several | - | - | -
L-phenylalanine diffusion extracellular to periplasm | L-phenylalanine [extracellular] ⇌ L-phenylalanine [periplasm] | several | - | - | -
L-phenylalanine reversible transport via proton symport, periplasmatic | H+ [periplasm] + L-phenylalanine [periplasm] ⇌ H+ [cytoplasm] + L-phenylalanine [cytoplasm] | several | - | - | -
Pimelate diffusion extracellular to periplasm | Pimelate [extracellular] ⇌ Pimelate [periplasm] | several | - | - | -
pimelate transport via diffusion, reversible, periplasmatic | Pimelate [periplasm] ⇌ Pimelate [cytoplasm] | several | - | - | -
phosphate transport via ABC system, periplasmatic | ATP [cytoplasm] + H2O [cytoplasm] + phosphate [periplasm] → ADP [cytoplasm] + H+ [cytoplasm] + 2 phosphate [cytoplasm] | several | - | - | -
PIt6b irreversible, periplasmatic | H+ [periplasm] + phosphate [periplasm] → H+ [cytoplasm] + phosphate [cytoplasm] | several | - | - | -
PIt7ir, periplasmatic | 3 Sodium [periplasm] + phosphate [periplasm] → 3 Sodium [cytoplasm] + phosphate [cytoplasm] | several | - | - | -
hydrogenphosphate diffusion extracellular to periplasm | phosphate [extracellular] ⇌ phosphate [periplasm] | several | - | - | -
(R)-Pantothenate diffusion extracellular to periplasm | (R)-Pantothenate [extracellular] ⇌ (R)-Pantothenate [periplasm] | several | - | - | -
Pantothenate sodium symporter, periplasmatic | Sodium [periplasm] + (R)-Pantothenate [periplasm] → Sodium [cytoplasm] + (R)-Pantothenate [cytoplasm] | several | - | - | -
Propionate transport via proton symport reversible, periplasmatic | H+ [cytoplasm] + Propionate [cytoplasm] ⇌ H+ [periplasm] + Propionate [periplasm] | several | - | - | -
propionate diffusion extracellular to periplasm | Propionate [extracellular] ⇌ Propionate [periplasm] | several | - | - | -
Diphosphate export via proton symport, periplasmatic | H+ [cytoplasm] + Diphosphate [cytoplasm] → H+ [periplasm] + Diphosphate [periplasm] | several | - | - | -
Diphosphate diffusion extracellular to periplasm | Diphosphate [extracellular] ⇌ Diphosphate [periplasm] | several | - | - | -
L-proline diffusion extracellular to periplasm | L-proline [extracellular] ⇌ L-proline [periplasm] | several | - | - | -
Transport of Proline via Pat4, periplasmatic | L-proline [periplasm] ⇌ L-proline [cytoplasm] | several | - | - | -
L-proline transport via ABC system, periplasmatic | ATP [cytoplasm] + H2O [cytoplasm] + L-proline [periplasm] → ADP [cytoplasm] + H+ [cytoplasm] + phosphate [cytoplasm] + L-proline [cytoplasm] | several | - | - | -
L proline transport in via proton symport, periplasmatic | H+ [periplasm] + L-proline [periplasm] → H+ [cytoplasm] + L-proline [cytoplasm] | several | - | - | -
Na+/Proline-L Symporter, periplasmatic | Sodium [periplasm] + L-proline [periplasm] → Sodium [cytoplasm] + L-proline [cytoplasm] | several | - | - | -
Putrescine diffusion extracellular to periplasm | Putrescine [extracellular] ⇌ Putrescine [periplasm] | several | - | - | -
Putrescine-ABC transport, periplasmatic | ATP [cytoplasm] + H2O [cytoplasm] + Putrescine [periplasm] → ADP [cytoplasm] + H+ [cytoplasm] + phosphate [cytoplasm] + Putrescine [cytoplasm] | several | 3.6.3.31 | - | -
putrescine transport in via proton symport, periplasmatic | H+ [periplasm] + Putrescine [periplasm] ⇌ H+ [cytoplasm] + Putrescine [cytoplasm] | several | - | - | -
pyruvate diffusion extracellular to periplasm | Pyruvate [extracellular] ⇌ Pyruvate [periplasm] | several | - | - | -
Riboflavin diffusion extracellular to periplasm | Riboflavin [extracellular] ⇌ Riboflavin [periplasm] | several | - | - | -
riboflavin transport in via proton symport reversible, periplasmatic | H+ [periplasm] + Riboflavin [periplasm] ⇌ H+ [cytoplasm] + Riboflavin [cytoplasm] | several | - | - | -
D-ribose diffusion extracellular to periplasm | D-ribose [extracellular] ⇌ D-ribose [periplasm] | several | - | - | -
D-ribose transport via ABC system, periplasmatic | ATP [cytoplasm] + H2O [cytoplasm] + D-ribose [periplasm] → ADP [cytoplasm] + H+ [cytoplasm] + phosphate [cytoplasm] + D-ribose [cytoplasm] | several | 3.6.3.17 | - | -
D-ribose transport out via ABC system, periplasmatic | ATP [cytoplasm] + H2O [cytoplasm] + D-ribose [cytoplasm] → ADP [cytoplasm] + H+ [cytoplasm] + phosphate [cytoplasm] + D-ribose [periplasm] | several | - | - | -
Salicin diffusion extracellular to periplasm | Salicin [extracellular] ⇌ Salicin [periplasm] | several | - | - | -
salicin transport via PEP:Pyr PTS, periplasmatic | Phosphoenolpyruvate [cytoplasm] + Salicin [periplasm] → Pyruvate [cytoplasm] + Salicin 6-phosphate [cytoplasm] | several | - | - | -
D-glucitol diffusion extracellular to periplasm | D-glucitol [extracellular] ⇌ D-glucitol [periplasm] | several | - | - | -
D sorbitol transport via PEPPyr PTS, periplasmatic | Phosphoenolpyruvate [cytoplasm] + D-glucitol [periplasm] → Pyruvate [cytoplasm] + D-Sorbitol 6-phosphate [cytoplasm] | several | - | - | -
L-serine diffusion extracellular to periplasm | L-serine [extracellular] ⇌ L-serine [periplasm] | several | - | - | -
Major Facilitator (Mfs) Tcdb:2.A.18.8.1, periplasmatic | H+ [periplasm] + L-serine [periplasm] → H+ [cytoplasm] + L-serine [cytoplasm] | several | - | - | -
Major Facilitator (Mfs) Tcdb:2.A.1.44.1, periplasmatic | L-serine [periplasm] ⇌ L-serine [cytoplasm] | several | - | - | -
Siroheme diffusion extracellular to periplasm | Siroheme [extracellular] ⇌ Siroheme [periplasm] | several | - | - | -
Siroheme transport via ABC system, periplasmatic | ATP [cytoplasm] + H2O [cytoplasm] + Siroheme [periplasm] → ADP [cytoplasm] + H+ [cytoplasm] + phosphate [cytoplasm] + Siroheme [cytoplasm] | several | - | - | -
sulfate diffusion extracellular to periplasm | sulfate [extracellular] ⇌ sulfate [periplasm] | several | - | - | -
sulfate transport in via proton symport, periplasmatic | H+ [periplasm] + sulfate [periplasm] ⇌ H+ [cytoplasm] + sulfate [cytoplasm] | several | - | - | -
sulfate transport via ABC system, periplasmatic | ATP [cytoplasm] + H2O [cytoplasm] + sulfate [periplasm] → ADP [cytoplasm] + H+ [cytoplasm] + phosphate [cytoplasm] + sulfate [cytoplasm] | several | 3.6.3.25 | - | -
Spermidine diffusion extracellular to periplasm | Spermidine [extracellular] ⇌ Spermidine [periplasm] | several | - | - | -
spermidine transport via ABC system, periplasmatic | ATP [cytoplasm] + H2O [cytoplasm] + Spermidine [periplasm] → ADP [cytoplasm] + H+ [cytoplasm] + phosphate [cytoplasm] + Spermidine [cytoplasm] | several | 3.6.3.31 | - | -
Succinate diffusion extracellular to periplasm | Succinate [extracellular] ⇌ Succinate [periplasm] | several | - | - | -
succinate transport via proton symport (2 H), periplasmatic | 2 H+ [periplasm] + Succinate [periplasm] → 2 H+ [cytoplasm] + Succinate [cytoplasm] | several | - | - | -
Succinate transport via diffusion, periplasmatic | Succinate [cytoplasm] ⇌ Succinate [periplasm] | several | - | - | -
Sucrose diffusion extracellular to periplasm | Sucrose [extracellular] ⇌ Sucrose [periplasm] | several | - | - | -
sucrose transport via PEP:Pyr PTS, periplasmatic | Phosphoenolpyruvate [cytoplasm] + Sucrose [periplasm] → Pyruvate [cytoplasm] + Sucrose 6-phosphate [cytoplasm] | several | - | - | -
sulfoacetate diffusion extracellular to periplasm | sulfoacetate [extracellular] ⇌ sulfoacetate [periplasm] | several | - | - | -
sulfoacetate transport via ABC system, periplasmatic | ATP [cytoplasm] + H2O [cytoplasm] + sulfoacetate [periplasm] → ADP [cytoplasm] + H+ [cytoplasm] + phosphate [cytoplasm] + sulfoacetate [cytoplasm] | several | - | - | -
Taurine diffusion extracellular to periplasm | Taurine [extracellular] ⇌ Taurine [periplasm] | several | - | - | -
taurine transport via ABC system, periplasmatic | ATP [cytoplasm] + H2O [cytoplasm] + Taurine [periplasm] → ADP [cytoplasm] + H+ [cytoplasm] + phosphate [cytoplasm] + Taurine [cytoplasm] | several | 3.6.3.36 | - | -
Thiamin diffusion extracellular to periplasm | Thiamin [extracellular] ⇌ Thiamin [periplasm] | several | - | - | -
thiamine transport via ABC system, periplasmatic | ATP [cytoplasm] + H2O [cytoplasm] + Thiamin [periplasm] → ADP [cytoplasm] + H+ [cytoplasm] + phosphate [cytoplasm] + Thiamin [cytoplasm] | several | - | - | -
Thiamine Transport in via Proton Antiport, periplasmatic | H+ [cytoplasm] + Thiamin [periplasm] ⇌ H+ [periplasm] + Thiamin [cytoplasm] | several | - | - | -
Trehalose diffusion extracellular to periplasm | Trehalose [extracellular] ⇌ Trehalose [periplasm] | several | - | - | -
trehalose transport via PEP:Pyr PTS, periplasmatic | Phosphoenolpyruvate [cytoplasm] + Trehalose [periplasm] → Pyruvate [cytoplasm] + alpha,alpha-Trehalose 6-phosphate [cytoplasm] | several | 2.7.1.69 | - | -
L-tryptophan diffusion extracellular to periplasm | L-tryptophan [extracellular] ⇌ L-tryptophan [periplasm] | several | - | - | -
L-tryptophan reversible transport via proton symport, periplasmatic | H+ [periplasm] + L-tryptophan [periplasm] ⇌ H+ [cytoplasm] + L-tryptophan [cytoplasm] | several | - | - | -
thiosulfate(2-) diffusion extracellular to periplasm | thiosulfate(2-) [extracellular] ⇌ thiosulfate(2-) [periplasm] | several | - | - | -
thiosulfate transport via ABC system, periplasmatic | ATP [cytoplasm] + H2O [cytoplasm] + thiosulfate(2-) [periplasm] → ADP [cytoplasm] + H+ [cytoplasm] + phosphate [cytoplasm] + thiosulfate(2-) [cytoplasm] | several | 3.6.3.25 | - | -
tetradecanoate (n-C14:0) diffusion extracellular to periplasm | tetradecanoate (n-C14:0) [extracellular] ⇌ tetradecanoate (n-C14:0) [periplasm] | several | - | - | -
Tetradecanoate transport via proton symport, periplasmatic | H+ [periplasm] + tetradecanoate (n-C14:0) [periplasm] → H+ [cytoplasm] + tetradecanoate (n-C14:0) [cytoplasm] | several | - | - | -
L-tyrosine diffusion extracellular to periplasm | L-tyrosine [extracellular] ⇌ L-tyrosine [periplasm] | several | - | - | -
L-tyrosine reversible transport via proton symport, periplasmatic | H+ [periplasm] + L-tyrosine [periplasm] ⇌ H+ [cytoplasm] + L-tyrosine [cytoplasm] | several | - | - | -
uracil diffusion extracellular to periplasm | uracil [extracellular] ⇌ uracil [periplasm] | several | - | - | -
uracil transport in via proton symport reversible, periplasmatic | H+ [periplasm] + uracil [periplasm] ⇌ H+ [cytoplasm] + uracil [cytoplasm] | several | - | - | -
Urea diffusion extracellular to periplasm | Urea [extracellular] ⇌ Urea [periplasm] | several | - | - | -
Urea Transport via Facilitate Diffusion, periplasmatic | Urea [periplasm] ⇌ Urea [cytoplasm] | several | - | - | -
L-valine diffusion extracellular to periplasm | L-valine [extracellular] ⇌ L-valine [periplasm] | several | - | - | -
L-valine transport via ABC system, periplasmatic | ATP [cytoplasm] + H2O [cytoplasm] + L-valine [periplasm] → ADP [cytoplasm] + H+ [cytoplasm] + phosphate [cytoplasm] + L-valine [cytoplasm] | several | - | - | -
L-valine reversible transport via proton symport, periplasmatic | H+ [periplasm] + L-valine [periplasm] ⇌ H+ [cytoplasm] + L-valine [cytoplasm] | several | - | - | -
L-Valine Transport in via Sodium Symport, periplasmatic | Sodium [periplasm] + L-valine [periplasm] → Sodium [cytoplasm] + L-valine [cytoplasm] | several | - | - | -
aldehydo-D-xylose diffusion extracellular to periplasm | aldehydo-D-xylose [extracellular] ⇌ aldehydo-D-xylose [periplasm] | several | - | - | -
D-xylose transport via ABC system, periplasmatic | ATP [cytoplasm] + H2O [cytoplasm] + aldehydo-D-xylose [periplasm] → ADP [cytoplasm] + H+ [cytoplasm] + phosphate [cytoplasm] + aldehydo-D-xylose [cytoplasm] | several | - | - | -